Lactobacillus johnsonii strain DPPM (Tjmoutinho/Lactobacillus): Cysteine and methionine metabolism
Organism: Lactobacillus johnsonii
4 reactions and 5 genes.
The model file names no subsystems; reactions are grouped by the subsystem or pathway that their identifiers have in BiGG, VMH, KEGG or MetaCyc, so a group may be only a fragment of its pathway.

- H2O + 5-Methylthioadenosine <-> Adenine + 5-Methylthio-D-ribose in the cytosol. Methylthioadenosine methylthioribohydrolase (EC 3.2.2.16, 3.2.2.9), encoded by 33959_._354_._peg_._1065 and 33959_._354_._peg_._1065.
- H2O + S-Adenosyl-homocysteine <-> Adenine + S-Ribosylhomocysteine in the cytosol. S-Adenosyl-L-homocysteine homocysteinylribohydrolase (EC 3.2.2.9), encoded by 33959_._354_._peg_._1065 and 33959_._354_._peg_._1065.
- H2O + ATP + L-Methionine -> Phosphate + PPi + S-Adenosyl-L-methionine + H+ in the cytosol. ATP:L-methionine S-adenosyltransferase (EC 2.5.1.6), encoded by 33959_._354_._peg_._553.
- NAD + 3-Mercaptolactate <-> NADH + H+ + Mercaptopyruvate in the cytosol. 3-Mercaptolactate:NAD+ oxidoreductase (EC 1.1.1.27), encoded by 33959_._354_._peg_._1233 or 33959_._354_._peg_._371 or 33959_._354_._peg_._67.